De Novo Triacylglycerol Biosynthesis TG(18:2(9Z,12Z)/20:4(5Z,8Z,11Z,14Z)/22:4(7Z,10Z,13Z,16Z)) (SMP0075539, PW076555)

Organism: Bos taurus
Category: Metabolic
Propagated by homology from PW025183

Summary
A triglyceride (TG, triacylglycerol, TAG, or triacylglyceride) is an ester derived from glycerol and three fatty acids. Triglycerides are the main constituents of body fat in humans and other animals, as well as vegetable fat. They are also present in the blood to enable the bidirectional transference of adipose fat and blood glucose from the liver, and are a major component of human skin oils (Wikipedia). De novo biosynthesis of triglycerides is also known as the phosphatidic acid pathway, and it is mainly associated with the liver and adipose tissue. All membrane-localized enzymes are coloured dark green in the image. First, dihydroxyacetone phosphate (or glycerone phosphate) from glycolysis is used by the cytosolic enzyme glycerol-3-phosphate dehydrogenase [NAD(+)] to synthesize sn-glycerol 3-phosphate. Second, the mitochondrial outer membrane enzyme glycerol-3-phosphate acyltransferase esterifies an acyl-group to the sn-1 position of sn-glycerol 3-phosphate to form 1-acyl-sn-glycerol 3-phosphate (lysophosphatidic acid or LPA). The next three steps are localized to the endoplasmic reticulum membrane. The enzyme 1-acyl-sn-glycerol-3-phosphate acyltransferase converts LPA into phosphatidic acid (1,2-diacyl-sn-glycerol 3-phosphate) by esterifying an acyl-group to the sn-2 position of the glycerol backbone. Next, magnesium-dependent phosphatidate phosphatase catalyzes the conversion of phosphatidic acid into diacylglycerol. Last, the enzyme diacylglycerol O-acyltransferase synthesizes triacylglycerol from diacylglycerol and a fatty acyl-CoA.

Proteins
Glycerol-3-phosphate dehydrogenase [NAD(+)], cytoplasmic (GPD1, Q5EA88); Dihydroxyacetone phosphate acyltransferase (GNPAT, A4IF87); Lipin 1 (LPIN1, E1BPE8); Diacylglycerol O-acyltransferase 1 (DGAT1, Q8MK44); 1-acyl-sn-glycerol-3-phosphate acyltransferase alpha (AGPAT1, Q95JH2)

Metabolites
Adrenoyl-CoA; Arachidonyl-CoA; Coenzyme A; DG(18:2(9Z,12Z)/20:4(5Z,8Z,11Z,14Z)/0:0); Dihydroxyacetone phosphate; Glycerol 3-phosphate; Hydrogen Ion; LPA(18:2(9Z,12Z)/0:0); Linoleoyl-CoA; NAD; NADH; PA(18:2(9Z,12Z)/20:4(5Z,8Z,11Z,14Z)); Phosphate; TG(18:2(9Z,12Z)/20:4(5Z,8Z,11Z,14Z)/22:4(7Z,10Z,13Z,16Z)); Water

Reactions and transport
1. NADH + Dihydroxyacetone phosphate + Hydrogen Ion => NAD + Glycerol 3-phosphate; catalysed by Glycerol-3-phosphate dehydrogenase [NAD(+)], cytoplasmic (GPD1)
2. Linoleoyl-CoA + Glycerol 3-phosphate => Coenzyme A + LPA(18:2(9Z,12Z)/0:0); catalysed by Dihydroxyacetone phosphate acyltransferase (GNPAT)
3. Transport: LPA(18:2(9Z,12Z)/0:0) [Mitochondrial Outer Membrane] => LPA(18:2(9Z,12Z)/0:0) [Endoplasmic Reticulum Membrane]
4. Arachidonyl-CoA + LPA(18:2(9Z,12Z)/0:0) => Coenzyme A + PA(18:2(9Z,12Z)/20:4(5Z,8Z,11Z,14Z)); catalysed by 1-acyl-sn-glycerol-3-phosphate acyltransferase alpha (AGPAT1)
5. Water + PA(18:2(9Z,12Z)/20:4(5Z,8Z,11Z,14Z)) => DG(18:2(9Z,12Z)/20:4(5Z,8Z,11Z,14Z)/0:0) + Phosphate; catalysed by Lipin 1 (LPIN1)
6. DG(18:2(9Z,12Z)/20:4(5Z,8Z,11Z,14Z)/0:0) + Adrenoyl-CoA => TG(18:2(9Z,12Z)/20:4(5Z,8Z,11Z,14Z)/22:4(7Z,10Z,13Z,16Z)) + Coenzyme A; catalysed by Diacylglycerol O-acyltransferase 1 (DGAT1)

Linked pathways
Glycolysis via Dihydroxyacetone phosphate

References
PMID 8944226